One subsystem of miBC2022_Anaerocaecibacter_muris_CLA_AA_M11-draft (thh32/MiMiC2), a genome-scale metabolic model of an organism or community that the file does not name: 6 reactions and 1 gene.

1. 4-hydroxybenzaldehyde:NAD+ oxidoreductase, EC 1.2.1.28
   H2O + NAD + p-Hydroxybenzaldehyde <-> 2 H+ + NADH + 4-Hydroxybenzoate  (cytosol)
   Genes: NODE_2_length_399085_cov_448.486211_332841_331573

2. Benzaldehyde:NAD+ oxidoreductase, EC 1.2.1.28
   H2O + NAD + Benzaldehyde <-> 2 H+ + NADH + Benzoate  (cytosol)
   Genes: NODE_2_length_399085_cov_448.486211_332841_331573

3. p-Methylbenzaldehyde:NADP+ oxidoreductase, EC 1.2.1.7
   H2O + NADP + p-Tolualdehyde <-> 2 H+ + NADPH + Toluate  (cytosol)
   Genes: NODE_2_length_399085_cov_448.486211_332841_331573

4. rxn03934, EC 1.2.1.7
   H2O + NADP + o-Tolualdehyde <-> 2 H+ + NADPH + o-Toluate  (cytosol)
   Genes: NODE_2_length_399085_cov_448.486211_332841_331573

5. rxn03935, EC 1.2.1.7
   H2O + NADP + m-Tolualdehyde <-> 2 H+ + NADPH + m-toluate  (cytosol)
   Genes: NODE_2_length_399085_cov_448.486211_332841_331573

6. 3-hydroxybenzaldehyde:NAD+ oxidoreductase, EC 1.2.1.28
   H2O + NAD + 3-Hydroxybenzaldehyde <-> 2 H+ + NADH + 3-Hydroxybenzoate  (cytosol)
   Genes: NODE_2_length_399085_cov_448.486211_332841_331573

Subsystem: 3-chlorotoluene degradation II